# Cardiolipin Biosynthesis CL(a-13:0/i-18:0/i-20:0/i-15:0) (SMP0047450, PW048356)

Organism: Homo sapiens
Category: Disease

## Description
Cardiolipin (CL) is an important component of the inner mitochondrial membrane where it constitutes about 20% of the total lipid composition. It is essential for the optimal function of numerous enzymes that are involved in mitochondrial energy metabolism. (Wikipedia) Cardiolipin biosynthesis occurs mainly in the mitochondria, but there also exists an alternative synthesis route for CDP-diacylglycerol that takes place in the endoplasmic reticulum. This second route may supplement this pathway. All membrane-localized enzymes are coloured dark green in the image. First, dihydroxyacetone phosphate (or glycerone phosphate) from glycolysis is used by the cytosolic enzyme glycerol-3-phosphate dehydrogenase [NAD(+)] to synthesize sn-glycerol 3-phosphate. Second, the mitochondrial outer membrane enzyme glycerol-3-phosphate acyltransferase esterifies an acyl-group to the sn-1 position of sn-glycerol 3-phosphate to form 1-acyl-sn-glycerol 3-phosphate (lysophosphatidic acid or LPA). Third, the enzyme 1-acyl-sn-glycerol-3-phosphate acyltransferase converts LPA into phosphatidic acid (PA or 1,2-diacyl-sn-glycerol 3-phosphate) by esterifying an acyl-group to the sn-2 position of the glycerol backbone. PA is then transferred to the inner mitochondrial membrane to continue cardiolipin synthesis. Fourth, magnesium-dependent phosphatidate cytidylyltransferase catalyzes the conversion of PA into CDP-diacylglycerol. Fifth, CDP-diacylglycerol--glycerol-3-phosphate 3-phosphatidyltransferase synthesizes phosphatidylglycerophosphate (PGP). Sixth, phosphatidylglycerophosphatase and protein-tyrosine phosphatase dephosphorylates PGP to form phosphatidylglycerol (PG). Last, cardiolipin synthase catalyzes the synthesis of cardiolipin by transferring a phosphatidyl group from a second CDP-diacylglycerol to PG. It requires a divalent metal cation cofactor. Newly synthesized cardiolipins undergo remodeling, a process carried out by the enzyme tafazzin. A mutated tafazzin gene disrupts this post-synthetic remodeling and causes Barth syndrome (BTHS), an X-linked human disease (PMID: 16973164). BTHS patients seem to lack acyl specificity and consequently, many potential cardiolipin species can exist (PMID: 16226238).

## Reactions and transport
1. NADH + Dihydroxyacetone phosphate + Hydrogen Ion => NAD + Glycerol 3-phosphate; catalyst: Glycerol-3-phosphate dehydrogenase [NAD(+)], cytoplasmic (GPD1)
2. Anteisotridecanoyl-CoA + Glycerol 3-phosphate => Coenzyme A + LPA(a-13:0/0:0); catalyst: Glycerol-3-phosphate acyltransferase 1, mitochondrial (GPAM)
3. Isooctadecanoyl-CoA + LPA(a-13:0/0:0) => Coenzyme A + PA(a-13:0/i-18:0); catalyst: 1-acyl-sn-glycerol-3-phosphate acyltransferase epsilon (AGPAT5)
4. Cytidine triphosphate + PA(a-13:0/i-18:0) => CDP-DG(a-13:0/i-18:0) + Pyrophosphate; catalyst: Phosphatidate cytidylyltransferase 2 (CDS2); EC 2.7.7.41
5. CDP-DG(a-13:0/i-18:0) + Glycerol 3-phosphate => Cytidine monophosphate + PGP(a-13:0/i-18:0); catalyst: CDP-diacylglycerol--glycerol-3-phosphate 3-phosphatidyltransferase, mitochondrial (PGS1); EC 2.7.8.5
6. Water + PGP(a-13:0/i-18:0) => PG(a-13:0/i-18:0) + Phosphate; catalyst: Phosphatidylglycerophosphatase and protein-tyrosine phosphatase 1 (PTPMT1)
7. PG(a-13:0/i-18:0) + CDP-DG(i-20:0/i-15:0) => CL(a-13:0/i-18:0/i-20:0/i-15:0) + Cytidine monophosphate; catalyst: Cardiolipin synthase (CRLS1)

## Linked pathways
Glycolysis via Dihydroxyacetone phosphate

## Proteins
Phosphatidate cytidylyltransferase 2 (CDS2, O95674); Cardiolipin synthase (CRLS1, Q9UJA2); CDP-diacylglycerol--glycerol-3-phosphate 3-phosphatidyltransferase, mitochondrial (PGS1, Q32NB8); Glycerol-3-phosphate acyltransferase 1, mitochondrial (GPAM, Q9HCL2); Glycerol-3-phosphate dehydrogenase [NAD(+)], cytoplasmic (GPD1, P21695); Phosphatidylglycerophosphatase and protein-tyrosine phosphatase 1 (PTPMT1, Q8WUK0); 1-acyl-sn-glycerol-3-phosphate acyltransferase epsilon (AGPAT5, Q9NUQ2)

## Metabolites
Anteisotridecanoyl-CoA; CDP-DG(a-13:0/i-18:0); CDP-DG(i-20:0/i-15:0); CL(a-13:0/i-18:0/i-20:0/i-15:0); Coenzyme A; Cytidine monophosphate; Cytidine triphosphate; Dihydroxyacetone phosphate; Glycerol 3-phosphate; Hydrogen Ion; Isooctadecanoyl-CoA; LPA(a-13:0/0:0); NAD; NADH; PA(a-13:0/i-18:0); PG(a-13:0/i-18:0); PGP(a-13:0/i-18:0); Phosphate; Pyrophosphate; Water

## References
PMID 16678169, PMID 21173190, PMID 22409430, PMID 18238778, PMID 16460752, PMID 24549054, PMID 7772607, PMID 14702039, PMID 17974005